AGORA2 Enterococcus faecalis ATCC 29200: Arginine and proline metabolism
Organism: Enterococcus faecalis ATCC 29200
24 reactions and 40 genes.

1. 5-deoxyadenosine nuclosidase
   5-Deoxyadenosine + H2O -> 5-deoxyribose + Adenine  (cytosol)

2. Adenosylmethionine Decarboxylase, EC 4.1.1.50
   S-Adenosyl-L-methionine + H+ -> S-Adenosylmethioninamine + CO2  (cytosol)

3. Agmantine deiminase, EC 3.5.3.12
   agmatinium(2+) + H2O -> N-Carbamoylputrescine + Ammonium  (cytosol)
   Genes: UMK_RS07580 or WP_002364800.1

4. Arginine deiminase, EC 3.5.3.6
   L-arginine + H2O -> L-citrulline + Ammonium  (cytosol)
   Genes: (UMK_RS04910 or WP_002356129.1) or (UMK_RS04910 or WP_002356129.1)

5. Carbamate kinase, EC 2.7.2.2
   ATP + CO2 + Ammonium <-> ADP + Carbamoyl phosphate + 2 H+  (cytosol)
   Genes: UMK_RS05890 or UMK_RS04920 or WP_002355590.1 or WP_002356592.1 or UMK_RS14900 or UMK_RS07585

6. N-acetylornithine carbamoyltransferase, EC 2.1.3.9
   N(2)-acetyl-L-ornithine + Carbamoyl phosphate -> N-Acetyl-L-citrulline + phosphate  (cytosol)
   Genes: WP_002357564.1 or UMK_RS11495

7. L-Erythro-4-Hydroxyglutamate:2-Oxoglutarate Aminotransferase, EC 2.6.1.1
   2-Oxoglutarate + erythro-4-hydroxy-L-glutamate(1-) -> 4-hydroxy-2-oxoglutarate(2-) + L-glutamate  (cytosol)
   Genes: UMK_RS08305 or UMK_RS14165 or WP_002355768.1 or UMK_RS04965 or WP_002356794.1

8. 2-dehydro-3-deoxy-phosphogluconate aldolase, EC 4.1.2.14
   4-hydroxy-2-oxoglutarate(2-) <-> glyoxylate + Pyruvate  (cytosol)
   Genes: ((UMK_RS06065 or UMK_RS17505 or UMK_RS06775) and (UMK_RS17505 or UMK_RS06065 or UMK_RS06775)) or (UMK_RS17505 or UMK_RS06065 or UMK_RS06775)

9. glutamate 5-kinase, EC 2.7.2.11
   ATP + L-glutamate -> ADP + L-Glutamate 5-phosphate  (cytosol)
   Genes: 525271.4.2482.peg

10. Glutamate-5-semialdehyde dehydrogenase, reversible, EC 1.2.1.41
   L-Glutamate 5-phosphate + H+ + NADPH <-> L-Glutamate 5-semialdehyde + NADP+ + phosphate  (cytosol)
   Genes: 525271.4.2483.peg

11. ornithine transacetylase, EC 2.3.1.35
   N(2)-acetyl-L-ornithine + L-glutamate <-> N-acetyl-L-glutamate(2-) + Ornithine  (cytosol)
   Genes: 525271.4.1138_17.peg or 525271.4.2131_17.peg

12. L-Arginine:glycine amidinotransferase
   4-Aminobutanoate + L-arginine <-> 4-Guanidinobutanoate + Ornithine  (cytosol)
   Genes: UMK_RS04280

13. 4-Guanidinobutanoate amidinohydrolase
   4-Guanidinobutanoate + H2O <-> 4-Aminobutanoate + Urea  (cytosol)
   Genes: UMK_RS05855 or UMK_RS09260 or UMK_RS09265 or UMK_RS05910

14. ornithine cyclodeaminase, EC 4.3.1.12
   Ornithine -> Ammonium + L-proline  (cytosol)
   Genes: 525271.4.1906.peg or 525271.4.2413.peg

15. L-ProlineNADP+ 5-oxidoreductase, EC 1.5.1.2
   NADP+ + L-proline <-> 1-Pyrroline-5-carboxylate + 2 H+ + NADPH  (cytosol)
   Genes: UMK_RS08640 or WP_002355848.1 or UMK_RS14395 or WP_002356728.1

16. L-ProlineNAD+ 5-Oxidoreductase, EC 1.5.1.2, 1.5.99.8
   NAD+ + L-proline -> 1-Pyrroline-5-carboxylate + 2 H+ + NADH  (cytosol)
   Genes: UMK_RS08640 or WP_002355848.1 or UMK_RS14395 or WP_002356728.1

17. ornithine transaminase, EC 2.6.1.13
   2-Oxoglutarate + Ornithine -> L-Glutamate 5-semialdehyde + L-glutamate  (cytosol)

18. gamma-glutamyl-gamma aminobutyric acid dehydrogenase, EC 1.2.1.-
   gamma-glutamyl-gamma-butyraldehyde + H2O + NADP+ <-> gamma-glutamyl-gamma aminobutyric acid + 2 H+ + NADPH  (cytosol)
   Genes: UMK_RS09820 or WP_002381968.1

19. Gamma-glutamyl-gamma aminobutyric acid dehydrogenase, NAD, EC 1.2.1.-
   gamma-glutamyl-gamma-butyraldehyde + H2O + NAD+ <-> gamma-glutamyl-gamma aminobutyric acid + 2 H+ + NADH  (cytosol)
   Genes: WP_002381968.1 or UMK_RS09820

20. Glutathionylspermidine amidase, EC 3.5.1.78
   Glutathionylspermidine + H2O -> Reduced glutathione + Spermidine  (cytosol)
   Genes: WP_002386072.1

21. Spermidine:putrescine 4-aminobutyltransferase
   Putrescine + Spermidine <-> trimethylenediaminium + Homospermidine  (cytosol)
   Genes: WP_002386211.1

22. Putrescine:putrescine 4-aminobutyltransferase (ammonia-forming)
   2 Putrescine <-> Homospermidine + Ammonium  (cytosol)
   Genes: WP_002386211.1

23. methylthioadenosine nucleosidase, EC 3.2.2.16
   5-Methylthioadenosine + H2O -> 5-Methylthio-D-ribose + Adenine  (cytosol)
   Genes: UMK_RS15450 and UMK_RS15450

24. Succinylarginine dihydrolase, EC 2.6.1.69
   2 H2O + 2 H+ + N2-Succinyl-L-arginine -> CO2 + 2 Ammonium + N2-Succinyl-L-ornithine  (cytosol)
   Genes: WP_002356129.1 or UMK_RS04910

Genes: UMK_RS05855, UMK_RS09260, UMK_RS09265, UMK_RS05910, WP_002357564.1, UMK_RS11495, UMK_RS07580, WP_002364800.1, UMK_RS04280, UMK_RS04910, WP_002356129.1, UMK_RS05890, UMK_RS04920, WP_002355590.1, WP_002356592.1, UMK_RS14900, UMK_RS07585, UMK_RS06065, UMK_RS17505, UMK_RS06775, UMK_RS08305, UMK_RS14165, WP_002355768.1, UMK_RS04965, WP_002356794.1, 525271.4.2483.peg, UMK_RS09820, WP_002381968.1, 525271.4.2482.peg, WP_002386072.1, UMK_RS15450, 525271.4.1906.peg, 525271.4.2413.peg, 525271.4.1138_17.peg, 525271.4.2131_17.peg, UMK_RS08640, WP_002355848.1, UMK_RS14395, WP_002356728.1, WP_002386211.1